Glutamate metabolism in Escherichia coli NE1487
Subsystem of AGORA2 Escherichia coli NE1487, a genome-scale metabolic model of Escherichia coli NE1487, version 2.01. It holds 12 reactions and 24 genes.

reaction | equation | compartment | EC | gene rule | PMID
D-Glutamate hydro-lyase (cyclizing) | D-Glutamate ⇌ 5-Oxo-D-proline + Water | cytosol | - | BF01_RS08090 | -
glutamate racemase | D-Glutamate ⇌ L-glutamate | cytosol | 5.1.1.3 | 1005485.3.5200.peg | -
4-aminobutyrate transaminase | 4-Aminobutanoate + 2-Oxoglutarate ⇌ L-glutamate + Succinic semialdehyde | cytosol | 2.6.1.19 | BF01_RS15095 or BF01_RS07895 | -
L-Alanine Transaminase | 2-Oxoglutarate + L-alanine ⇌ L-glutamate + Pyruvate | cytosol | 2.6.1.2 | 1005485.3.3385.peg | -
ATP:L-glutamate 1-phosphotransferase | ATP + L-glutamate + proton ⇌ ADP + L-Glutamyl 1-phosphate | cytosol | - | WP_001301560.1 or BF01_RS06555 | -
Glutamine Synthetase | ATP + L-glutamate + Ammonium → ADP + L-glutamine + proton + hydrogenphosphate | cytosol | 6.3.1.2 | 1005485.3.5085_18.peg | -
glutaminase | L-glutamine + Water → L-glutamate + Ammonium | cytosol | 1.4.1.13, 1.4.7.1, 3.5.1.2, 3.5.1.38, 4.3.3.6, 6.3.4.2, 6.3.5.2, 6.3.5.4, 6.3.5.5 | 1005485.3.2396.peg or 1005485.3.830.peg | -
Glutamate Decarboxylase | L-glutamate + proton → 4-Aminobutanoate + Carbon dioxide | cytosol | 4.1.1.15 | (BF01_RS14330 or WP_000358920.1 or BF01_RS03660 or WP_001449236.1 or BF01_RS14320 or BF01_RS03665) or (WP_001295380.1 or WP_000978640.1) | -
L-Glutamate:NADP+ oxidoreductase (transaminating) | 2 L-glutamate + Nicotinamide adenine dinucleotide phosphate ⇌ 2-Oxoglutarate + L-glutamine + proton + Nicotinamide adenine dinucleotide phosphate - reduced | cytosol | 1.4.1.13 | BF01_RS05155 and (BF01_RS05150 or BF01_RS08035) | -
glutamate synthase (NADH2) | 2-Oxoglutarate + L-glutamine + proton + Nicotinamide adenine dinucleotide - reduced → 2 L-glutamate + Nicotinamide adenine dinucleotide | cytosol | 1.4.1.13 | 1005485.3.4347_1.peg or 1005485.3.4348_2.peg | -
1-pyrroline-5-carboxylate dehydrogenase | 1-Pyrroline-5-carboxylate + 2 Water + Nicotinamide adenine dinucleotide → L-glutamate + proton + Nicotinamide adenine dinucleotide - reduced | cytosol | 1.5.1.12 | BF01_RS18120 | -
1-pyrroline-5-carboxylate dehydrogenase | L-Glutamate 5-semialdehyde + Water + Nicotinamide adenine dinucleotide → L-glutamate + 2 proton + Nicotinamide adenine dinucleotide - reduced | cytosol | 1.5.1.12 | BF01_RS18120 | -

Genes: BF01_RS15095, BF01_RS07895, 1005485.3.3385.peg, WP_001301560.1, BF01_RS06555, 1005485.3.5085_18.peg, BF01_RS14330, WP_000358920.1, BF01_RS03660, WP_001449236.1, BF01_RS14320, BF01_RS03665, WP_001295380.1, WP_000978640.1, BF01_RS08090, 1005485.3.2396.peg, 1005485.3.830.peg, BF01_RS05155, BF01_RS05150, BF01_RS08035, 1005485.3.5200.peg, 1005485.3.4347_1.peg, 1005485.3.4348_2.peg, BF01_RS18120